One subsystem of BPE_RA6 (Devlin-Moyer/macaw), a genome-scale metabolic model of an organism or community that the file does not name: 4 reactions and 3 genes.

- 7,9,12-Octaketide intermediate 3 <-> H2O + Octaketide bicyclic intermediate in the system. R09305 (EC 4.-.-.-), encoded by BP3130.
- NADPH + H+ + Octaketide bicyclic intermediate <-> NADP+ + (S)-Chiral alcohol in the system. R09306 (EC 1.1.1.-), encoded by BP2038 or BP1917.
- (S)-Chiral alcohol <-> (S)-Hemiketal in the system. R09307, encoded by BP2038 or BP1917.
- (S)-Hemiketal <-> H2O + (S)-DNPA in the system. R09308 (EC 4.2.1.-), encoded by BP2038 or BP1917.

Genes: BP3130, BP2038, BP1917

Subsystem: Biosynthesis of type II polyketide products